Path2Models BMID000000142050: Nicotinate and nicotinamide metabolism
Organism: Corynebacterium diphtheriae (strain 241)
21 reactions and 20 genes.
The model assigns no subsystems; reactions are grouped by the KEGG pathway of their KEGG reaction, so a group may be only a fragment of its pathway. Arrows are two-way because the pipeline did not curate directions.

- H(+) + hydrogen peroxide + Iminoaspartate ⇌ dioxygen + L-aspartate(1-) in the intracellular. L-aspartate:oxygen oxidoreductase (EC 1.4.3.16), encoded by CD241_2148 or MetaCyc_GHE3_2203_MONOMER. KEGG R00481.
- H(+) + H(+) + Iminoaspartate + NADPH ⇌ L-aspartate(1-) + NADP(+) in the intracellular. L-aspartate:NADP+ oxidoreductase (deaminating) (EC 1.4.1.21), encoded by CD241_2148. KEGG R07407.
- H(+) + H(+) + NADH(2-) + Iminoaspartate ⇌ L-aspartate(1-) + NAD(+) in the intracellular. L-aspartate:NAD+ oxidoreductase (deaminating) (EC 1.4.1.21), encoded by CD241_2148. KEGG R07410.
- H(+) + diphosphate(3-) + AMP + NAD(+) ⇌ NH4(+) + ATP + deamido-NAD(2-) in the intracellular. deamido-NAD+:ammonia ligase (AMP-forming) (EC 6.3.1.5, 6.3.5.1), encoded by CD241_1781 or MetaCyc_GHE3_1824_MONOMER. KEGG R00189.
- H2O + deamido-NAD(2-) ⇌ 2 H(+) + AMP + nicotinate beta-D-ribonucleotide in the intracellular. Deamino-NAD+ nucleotidohydrolase (EC 3.6.1.22, 3.6.1.9), encoded by CD241_0661. KEGG R03004.
- 2 H(+) + 5-phosphoribosyl diphosphate + quinolinate(2-) ⇌ diphosphate(3-) + CO(2) + nicotinate beta-D-ribonucleotide in the intracellular. Nicotinate-nucleotide:pyrophosphate phosphoribosyltransferase (carboxylating) (EC 2.4.2.19), encoded by CD241_2149 or MetaCyc_GHE3_2204_MONOMER. KEGG R03348.
- H(+) + nicotinate beta-D-ribonucleotide + ATP ⇌ diphosphate(3-) + deamido-NAD(2-) in the intracellular. ATP:nicotinamide-nucleotide adenylyltransferase (EC 2.7.7.1, 2.7.7.18), encoded by CD241_1707 or MetaCyc_GHE3_1744_MONOMER. KEGG R03005.
- H2O + ATP + deamido-NAD(2-) + L-glutamine zwitterion ⇌ H(+) + diphosphate(3-) + AMP + NAD(+) + L-glutamate in the intracellular. Deamido-NAD+:L-glutamine amido-ligase (AMP-forming) (EC 6.3.1.5, 6.3.5.1), encoded by CD241_1781. KEGG R00257.
- H2O + NAD(+) ⇌ 2 H(+) + AMP + beta-nicotinamide D-ribonucleotide in the intracellular. NAD+ phosphohydrolase (EC 3.6.1.22, 3.6.1.9, 6.5.1.2), encoded by CD241_0661. KEGG R00103.
- H(+) + ATP + beta-nicotinamide D-ribonucleotide ⇌ diphosphate(3-) + NAD(+) in the intracellular. ATP:nicotinamide-nucleotide adenylyltransferase (EC 2.7.7.1, 2.7.7.18), encoded by CD241_1707. KEGG R00137.
- H(+) + NADP(+) + ADP ⇌ ATP + NAD(+) in the intracellular. ATP:NAD+ 2'-phosphotransferase (EC 2.7.1.23), encoded by CD241_1112 or MetaCyc_GHE3_1144_MONOMER. KEGG R00104.
- NADPH + NAD(+) ⇌ NADH(2-) + NADP(+) in the intracellular. NADPH:NAD+ oxidoreductase (EC 1.6.1.1, 1.6.1.2), encoded by CD241_1112. KEGG R00112.
- H2O + NAD(+) ⇌ H(+) + nicotinamide + ADP-D-ribose in the intracellular. NAD nucleosidase, mitochondrial (EC 3.2.2.5, 3.2.2.6, 3.5.1.-), no gene assigned. KEGG R00102.
- H2O + nicotinamide ⇌ NH4(+) + nicotinate in the intracellular. Nicotinamide amidohydrolase (EC 3.5.1.19), encoded by CD241_1746 or MetaCyc_GHE3_2192_MONOMER. KEGG R01268.
- H(+) + nicotinate + alpha-D-ribose 1-phosphate(2-) ⇌ beta-D-ribosylnicotinate + phosphate in the intracellular. Nicotinate D-ribonucleoside:orthophosphate ribosyltransferase (EC 2.4.2.1), encoded by CD241_0224. KEGG R02295.
- H(+) + nicotinate + 5-phosphoribosyl diphosphate ⇌ diphosphate(3-) + nicotinate beta-D-ribonucleotide in the intracellular. Nicotinate D-ribonucleotide:diphosphate phosphoribosyltransferase (EC 2.4.2.11), encoded by CD241_1764 or MetaCyc_GHE3_1807_MONOMER. KEGG R01724.
- H2O + beta-nicotinamide D-ribonucleotide ⇌ NH4(+) + nicotinate beta-D-ribonucleotide in the intracellular. Nicotinamide-D-ribonucleotide amidohydrolase (EC 3.5.1.42), encoded by MetaCyc_GHE3_1438_MONOMER. KEGG R02322.
- H(+) + nicotinamide + beta-D-ribose ⇌ beta-nicotinamide D-riboside + H2O in the intracellular. N-ribosylnicotinamide ribohydrolase (EC 3.2.2.1, 3.2.2.3), encoded by CD241_1688. KEGG R01273.
- H(+) + nicotinamide + alpha-D-ribose 1-phosphate(2-) ⇌ beta-nicotinamide D-riboside + phosphate in the intracellular. N-Ribosylnicotinamide:orthophosphate ribosyltransferase (EC 2.4.2.1), encoded by CD241_0224. KEGG R02294.
- H2O + beta-nicotinamide D-ribonucleotide ⇌ H(+) + nicotinamide + D-ribose 5-phosphate in the intracellular. Nicotinamide D-ribonucleotide phosphoribohydrolase (EC 3.2.2.14), no gene assigned. KEGG R01270.
- Iminoaspartate + glycerone phosphate ⇌ 2 H2O + quinolinate(2-) + phosphate in the intracellular. glycerone phosphate:iminosuccinate alkyltransferase (cyclizing) (EC 2.5.1.72), encoded by CD241_2147 or MetaCyc_GHE3_2202_MONOMER. KEGG R04292.

Genes: CD241_0661, CD241_2148, MetaCyc_GHE3_2203_MONOMER, CD241_2147, MetaCyc_GHE3_2202_MONOMER, CD241_2149, MetaCyc_GHE3_2204_MONOMER, CD241_0224, CD241_1707, MetaCyc_GHE3_1744_MONOMER, CD241_1781, MetaCyc_GHE3_1824_MONOMER, CD241_1764, MetaCyc_GHE3_1807_MONOMER, CD241_1746, MetaCyc_GHE3_2192_MONOMER, CD241_1688, CD241_1112, MetaCyc_GHE3_1144_MONOMER, MetaCyc_GHE3_1438_MONOMER